One subsystem of AGORA2 Helicobacter pylori Hp P 11b, a genome-scale metabolic model of Helicobacter pylori Hp P 11b, version 2.01: 13 reactions and 8 genes.
Reactions are grouped by the subsystem they have in other AGORA2 strains.

1. Gamma-Coniceine reductase
   gamma-Coniceine + Nicotinamide adenine dinucleotide phosphate - reduced <=> Coniine + Nicotinamide adenine dinucleotide phosphate  (cytoplasm)
   Genes: WP_001169417.1

2. hydroxycinnamoyl-CoA:anthocyanidin 3,5-diglucoside 5-O-glucoside-6-O-hydroxycinnamoyltransferase
   Caffeoyl-CoA + Pelargonidin 3,5-di-beta-D-glucoside <=> Coenzyme A + proton + Pelargonidin 3-glucoside 5-caffeoylglucoside  (cytoplasm)
   Genes: AYS50_RS04225

3. hydroxycinnamoyl-CoA:anthocyanidin 3,5-diglucoside 5-O-glucoside-6-O-hydroxycinnamoyltransferase
   Caffeoyl-CoA + Delphinidin 3,5-diglucoside <=> Coenzyme A + Delphinidin 3-glucoside 5-caffoyl-glucoside + proton  (cytoplasm)
   Genes: AYS50_RS04225

4. hydroxycinnamoyl-CoA:anthocyanidin 3,5-diglucoside 5-O-glucoside-6-O-hydroxycinnamoyltransferase
   4-coumaroyl-CoA(4-) + Pelargonidin 3,5-di-beta-D-glucoside <=> Pelargonidin 3-O-beta-D-glucoside 5-O-(6-coumaroyl-beta-D-glucoside) + Coenzyme A  (cytoplasm)
   Genes: AYS50_RS04225

5. hydroxycinnamoyl-CoA:anthocyanidin 3,5-diglucoside 5-O-glucoside-6-O-hydroxycinnamoyltransferase
   4-coumaroyl-CoA(4-) + Delphinidin 3,5-diglucoside <=> Delphinidin 3-O-beta-D-glucoside 5-O-(6-coumaroyl-beta-D-glucoside) + Coenzyme A  (cytoplasm)
   Genes: AYS50_RS04225

6. hydroxycinnamoyl-CoA:anthocyanidin 3,5-diglucoside 5-O-glucoside-6-O-hydroxycinnamoyltransferase
   Caffeoyl-CoA + Cyanin <=> Cyanidin 3-glucoside 5-caffeoylglucoside + Coenzyme A + proton  (cytoplasm)
   Genes: AYS50_RS04225

7. hydroxycinnamoyl-CoA:anthocyanidin 3,5-diglucoside 5-O-glucoside-6-O-hydroxycinnamoyltransferase
   4-coumaroyl-CoA(4-) + Cyanin <=> Cyanidin 3-O-beta-D-glucoside 5-O-(6-coumaroyl-beta-D-glucoside) + Coenzyme A  (cytoplasm)
   Genes: AYS50_RS04225

8. Malonyl-CoA:anthranilate N-malonyltransferase
   anthranilate + Malonyl-CoA <=> Coenzyme A + N-Malonylanthranilate  (cytoplasm)
   Genes: AYS50_RS03490

9. S-adenosyl-L-methionine:16-methoxy-2,3-dihydro-3-hydroxytabersonine N-methyltransferase
   16-Methoxy-2,3-dihydro-3-hydroxytabersonine + S-Adenosyl-L-methionine <=> S-Adenosyl-L-homocysteine + Deacetoxyvindoline + proton  (cytoplasm)
   Genes: WP_000062742.1 or AYS50_RS02420

10. S-Adenosyl-L-methionine:5,7,4-trihydroxyflavone 4-O-methyltransferase
   S-Adenosyl-L-methionine + Apigenin <=> Acacetin + S-Adenosyl-L-homocysteine + proton  (cytoplasm)
   Genes: AYS50_RS04120

11. (R)-mandelate:NAD+ 2-oxidoreductase
   Nicotinamide adenine dinucleotide + (R)-Mandelate <=> Benzoylformate + proton + Nicotinamide adenine dinucleotide - reduced  (cytoplasm)
   Genes: AYS50_RS06435 or WP_000860882.1

12. (R)-(+)-Citronellal:NAD+ Oxidoreductase
   Water + Nicotinamide adenine dinucleotide + (R)-(+)-Citronellal <=> Citronellate + 2 proton + Nicotinamide adenine dinucleotide - reduced  (cytoplasm)
   Genes: AYS50_RS06435 or WP_000860882.1

13. (S)-(-)-Citronellal:NAD+ Oxidoreductase
   Water + Nicotinamide adenine dinucleotide + (S)-3,7-Dimethyloct-6-enal <=> Citronellate + 2 proton + Nicotinamide adenine dinucleotide - reduced  (cytoplasm)
   Genes: AYS50_RS06435 or WP_000860882.1

Subsystem: Flavonoid, isoflavonoid, and polyphenol metabolism